Metabolism of xenobiotics by cytochrome P450 in Gardnerella vaginalis JCP8066
Subsystem of 1261064.4 (emmamglass/bacterialvaginosis_interactions), a genome-scale metabolic model of Gardnerella vaginalis JCP8066. It holds 20 reactions and 2 genes.
The model file names no subsystems; reactions are grouped by the subsystem or pathway that their identifiers have in BiGG, VMH, KEGG or MetaCyc, so a group may be only a fragment of its pathway.
The model names genes by KEGG entries, such as abs:AZOBR_p1130155. These are probably homologs, not this organism's own genes.

reaction | equation | compartment | EC | gene rule | PMID
rxn16246_c: glutathione-S-transferase | 2,3-Epoxyaflatoxin B1 + GSH ⇌ Aflatoxin B1exo-8,9-epoxide-GSH | cytosol | 2.5.1.18 | abs:AZOBR_p1130155 | -
rxn04895_c: 1,1-Dichloroethylene-Epoxide:Glutathione S-(Chloroepoxyethyl)Transferase [2-(S-Glutathionyl)Acetyl-Chloride-Forming] | 2,2-Dichlorooxirane + GSH ⇌ 2-(S-Glutathionyl)acetyl chloride + H+ + Cl- | cytosol | 2.5.1.18 | abs:AZOBR_p1130155 | -
rxn04903_c: Trichloroethene:Glutathione S-(1,2-Dichlorovinyl)Transferase | TCE + GSH ⇌ DCVG + H+ + Cl- | cytosol | 2.5.1.18 | abs:AZOBR_p1130155 | -
rxn07181_c: 2-(S-Glutathionyl)Acetyl-Chloride:Glutathione 2-(S-Glutathionyl)Acetyltransferase | GSH + 2-(S-Glutathionyl)acetyl chloride ⇌ 2-(S-Glutathionyl)acetyl glutathione + H+ + Cl- | cytosol | 2.5.1.18 | abs:AZOBR_p1130155 | -
rxn04896_c: Chloroacetyl-Chloride:Glutathione S-Chloroacetyltransferase | Chloroacetyl chloride + GSH ⇌ S-(2-Chloroacetyl)glutathione + H+ + Cl- | cytosol | 2.5.1.18 | abs:AZOBR_p1130155 | -
rxn04832_c: 1-Nitro-5-Hydroxy-6-Glutathionyl-5,6-Dihydronaphthalene Glutathione-Lyase (Epoxide-Forming) | 1-Nitronaphthalene-5,6-oxide + GSH ⇌ 1-Nitro-5-hydroxy-6-glutathionyl-5,6-dihydronaphthalene | cytosol | 2.5.1.18 | abs:AZOBR_p1130155 | -
rxn04830_c: 1-Nitro-7-Hydroxy-8-Glutathionyl-7,8-Dihydronaphthalene Glutathione-Lyase (Epoxide-Forming) | 1-Nitronaphthalene-7,8-oxide + GSH ⇌ 1-Nitro-7-hydroxy-8-glutathionyl-7,8-dihydronaphthalene | cytosol | 2.5.1.18 | abs:AZOBR_p1130155 | -
rxn04873_c: 2,3-Dihydro-2-S-Glutathionyl-3-Hydroxy Bromobenzene Glutathione-Lyase (Epoxide-Forming) | Bromobenzene-2,3-oxide + GSH ⇌ 2,3-Dihydro-2-S-glutathionyl-3-hydroxy bromobenzene | cytosol | 2.5.1.18 | abs:AZOBR_p1130155 | -
rxn15652_c: 7,8-dihydro-7-hydroxy-8-S-glutathionyl-benzo[a]pyrene hydrolase | Benzo[a]pyrene-cis-7,8-dihydrodiol + GSH ⇌ 7,8-Dihydro-7-hydroxy-8-S-glutathionyl-benzo[a]pyrene + H2O | cytosol | 2.5.1.18 | abs:AZOBR_p1130155 | -
rxn04811_c: (1S)-Hydroxy-(2S)-Glutathionyl-1,2-Dihydronaphthalene Glutathione-Lyase (Epoxide-Forming) | (1S,2R)-Naphthalene epoxide + GSH ⇌ (1S)-Hydroxy-(2S)-glutathionyl-1,2-dihydronaphthalene | cytosol | 2.5.1.18 | abs:AZOBR_p1130155 | -
rxn04894_c: S-(2,2-Dichloro-1-Hydroxy)Ethyl-Glutathione 2,2-Dichloroacetaldehyde-Lyase (Glutathione-Forming) | 2,2-Dichloroacetaldehyde + GSH ⇌ S-(2,2-Dichloro-1-hydroxy)ethyl glutathione | cytosol | 2.5.1.18 | abs:AZOBR_p1130155 | -
rxn04886_c: 4,5-Dihydro-4-Hydroxy-5-S-Glutathionyl-Benzo[A]Pyrene Glutathione-Lyase (Epoxide-Forming) | Benzo[a]pyrene-4,5-oxide + GSH ⇌ 4,5-Dihydro-4-hydroxy-5-S-glutathionyl-benzo[a]pyrene | cytosol | 2.5.1.18 | abs:AZOBR_p1130155 | -
rxn31883_c: 2-Bromoacetaldehyde:Glutathione S-(Formylmethyl)Transferase | 2-Bromoacetaldehyde + GSH ⇌ HBr + S-(Formylmethyl)glutathione + H+ | cytosol | 2.5.1.18 | abs:AZOBR_p1130155 | -
rxn32152_c: 1,2-Dibromoethane:Glutathione Ethylenetransferase | 1,2-Dibromoethane + GSH ⇌ Glutathione episulfonium ion + H+ + 2 HBr | cytosol | 2.5.1.18 | abs:AZOBR_p1130155 | -
rxn04810_c: (1R)-Glutathionyl-(2R)-Hydroxy-1,2-Dihydronaphthalene Glutathione-Lyase (Epoxide-Forming) | GSH + (1S,2R)-Naphthalene epoxide ⇌ (1R)-Glutathionyl-(2R)-hydroxy-1,2-dihydronaphthalene | cytosol | 2.5.1.18 | abs:AZOBR_p1130155 | -
rxn04872_c: 3,4-Dihydro-3-Hydroxy-4-S-Glutathionyl Bromobenzene Glutathione-Lyase (Epoxide-Forming) | Bromobenzene-3,4-oxide + GSH ⇌ 3,4-Dihydro-3-hydroxy-4-S-glutathionyl bromobenzene | cytosol | 2.5.1.18 | abs:AZOBR_p1130155 | -
rxn04833_c: 1-Nitro-5-Glutathionyl-6-Hydroxy-5,6-Dihydronaphthalene Glutathione-Lyase (Epoxide-Forming) | GSH + 1-Nitronaphthalene-5,6-oxide ⇌ 1-Nitro-5-glutathionyl-6-hydroxy-5,6-dihydronaphthalene | cytosol | 2.5.1.18 | abs:AZOBR_p1130155 | -
rxn04809_c: (1R)-Hydroxy-(2R)-Glutathionyl-1,2-Dihydronaphthalene Glutathione-Lyase (Epoxide-Forming) | (1R,2S)-Naphthalene epoxide + GSH ⇌ (1R)-Hydroxy-(2R)-glutathionyl-1,2-dihydronaphthalene | cytosol | 2.5.1.18 | abs:AZOBR_p1130155 | -
rxn04831_c: 1-Nitro-7-Glutathionyl-8-Hydroxy-7,8-Dihydronaphthalene Glutathione-Lyase (Epoxide-Forming) | GSH + 1-Nitronaphthalene-7,8-oxide ⇌ 1-Nitro-7-glutathionyl-8-hydroxy-7,8-dihydronaphthalene | cytosol | 2.5.1.18 | abs:AZOBR_p1130155 | -
rxn32682_c: Trichloroethanol:NAD+ oxidoreductase | Chloral hydrate + NADH + H+ ⇌ Trichloroethanol + H2O + NAD | cytosol | 1.1.1.1 | gvg:HMPREF0421_20841 | -

Genes: abs:AZOBR_p1130155, gvg:HMPREF0421_20841